Bacillus_subtilis_subsp._subtilis_str._168_SEED_model (yw595/SEED): Pentose phosphate pathway
Organism: Bacillus subtilis subsp. subtilis str. 168
15 reactions and 12 genes.
The model file names no subsystems; reactions are grouped by the subsystem or pathway that their identifiers have in BiGG, VMH, KEGG or MetaCyc, so a group may be only a fragment of its pathway.

1. ATP:2-dehydro-3-deoxy-D-gluconate 6-phosphotransferase (rxn01123), EC 2.7.1.178, 2.7.1.45
   ATP + 2-keto-3-deoxygluconate <=> ADP + 2-Keto-3-deoxy-6-phosphogluconate  (cytosol)
   Genes: peg.2216

2. 2-dehydro-3-deoxy-D-gluconate-6-phosphate (rxn03884), EC 4.1.2.-, 4.1.2.14
   2-Keto-3-deoxy-6-phosphogluconate <=> Pyruvate + Glyceraldehyde3-phosphate  (cytosol)
   Genes: peg.2215

3. Sedoheptulose-7-phosphate:D-glyceraldehyde-3-phosphate (rxn01333), EC 2.2.1.2
   Glyceraldehyde3-phosphate + Sedoheptulose7-phosphate <=> D-fructose-6-phosphate + D-Erythrose4-phosphate  (cytosol)
   Genes: BG10413

4. Sedoheptulose-7-phosphate:D-glyceraldehyde-3-phosphate (rxn01200), EC 2.2.1.1
   Glyceraldehyde3-phosphate + Sedoheptulose7-phosphate <=> ribose-5-phosphate + D-Xylulose5-phosphate  (cytosol)
   Genes: peg.1793

5. ATP:D-ribose 5-phosphotransferase (rxn00772), EC 2.7.1.15
   ATP + D-Ribose <=> ADP + ribose-5-phosphate  (cytosol)
   Genes: peg.3599

6. D-Ribose-5-phosphate ketol-isomerase (rxn00777), EC 5.3.1.6
   ribose-5-phosphate <=> D-Ribulose5-phosphate  (cytosol)
   Genes: peg.3699

7. D-Ribulose-5-phosphate 3-epimerase (rxn01116), EC 5.1.3.1
   D-Ribulose5-phosphate <=> D-Xylulose5-phosphate  (cytosol)
   Genes: peg.1581

8. D-Ribose 1,5-phosphomutase (rxn00778), EC 5.4.2.7
   Ribose 1-phosphate <=> ribose-5-phosphate  (cytosol)
   Genes: peg.2355

9. ATP:D-ribose-5-phosphate pyrophosphotransferase (rxn00770), EC 2.7.6.1
   ATP + ribose-5-phosphate <=> AMP + PRPP  (cytosol)
   Genes: peg.51

10. 2-Deoxy-D-ribose-5-phosphate acetaldehyde-lyase (rxn00784), EC 4.1.2.4
   deoxyribose-5-phosphate <=> Acetaldehyde + Glyceraldehyde3-phosphate  (cytosol)
   Genes: peg.3947

11. ATP:D-Gluconate 6-phosphotransferase (rxn01275), EC 2.7.1.12
   ATP + GLCN <=> ADP + 6-Phospho-D-gluconate  (cytosol)
   Genes: peg.4012

12. 6-Phospho-D-gluconate:NADP+ 2-oxidoreductase (decarboxylating) (rxn01115), EC 1.1.1.351, 1.1.1.44
   NADP + 6-Phospho-D-gluconate => NADPH + CO2 + D-Ribulose5-phosphate  (cytosol)
   Genes: peg.2391

13. 6-Phospho-D-glucono-1,5-lactone lactonohydrolase (rxn01476), EC 3.1.1.31
   H2O + 6-phospho-D-glucono-1-5-lactone <=> H+ + 6-Phospho-D-gluconate  (cytosol)
   Genes: unknown gene

14. 2-Deoxy-D-ribose 1-phosphate 1,5-phosphomutase (rxn01986), EC 5.4.2.7
   deoxyribose-1-phosphate <=> deoxyribose-5-phosphate  (cytosol)
   Genes: peg.2355

15. Deoxyribokinase (rxn01987), EC 2.7.1.15
   ADP + deoxyribose-5-phosphate <=> ATP + Thyminose  (cytosol)
   Genes: peg.3599